Starch and sucrose metabolism in Bacteroides uniformis
Subsystem of 820.0 (lanl/friendlyNets), a genome-scale metabolic model of Bacteroides uniformis. It holds 13 reactions and 39 genes.
The model file names no subsystems; reactions are grouped by the subsystem or pathway that their identifiers have in BiGG, VMH, KEGG or MetaCyc, so a group may be only a fragment of its pathway.

1. alpha,alpha-Trehalose:orthophosphate beta-D-glucosyltransferase, EC 2.4.1.64
   TRHL + Phosphate <=> beta-D-Glucose 1-phosphate + D-Glucose  (cytosol)
   Genes: WP_057098161.1

2. Amylomaltase (maltotetraose), EC 2.4.1.25, 2.4.1.8, 3.2.1.20
   Maltose + Maltotetraose <=> D-Glucose + Maltopentaose  (cytosol)
   Genes: WP_264379050.1

3. Maltose:phosphate 1-beta-D-glucosyltransferase, EC 2.4.1.8
   Phosphate + Maltose <=> D-Glucose + beta-D-Glucose 1-phosphate  (cytosol)
   Genes: WP_057098161.1 or QWU49_RS16165 [WP_005827401.1]

4. Amylomaltase (maltopentaose), EC 2.4.1.25, 2.4.1.8, 3.2.1.20
   Maltose + Maltopentaose <=> Maltohexaose + D-Glucose  (cytosol)
   Genes: WP_264379050.1

5. Amylomaltase (maltotriose), EC 2.4.1.25, 2.4.1.8, 3.2.1.20
   Amylotriose + Maltose <=> D-Glucose + Maltotetraose  (cytosol)
   Genes: WP_264379050.1

6. Maltodextrin glucosidase (maltotriose), EC 2.4.1.8, 3.2.1.20
   H2O + Amylotriose <=> D-Glucose + Maltose  (cytosol)
   Genes: WP_264379155.1

7. alpha,alpha-Trehalose glucohydrolase, EC 3.2.1.28
   H2O + TRHL <=> 2 D-Glucose  (cytosol)
   Genes: QWU49_RS00675 [WP_005830037.1]

8. cellobiose:phosphate alpha-D-glucosyltransferase, EC 2.4.1.20
   Phosphate + CELB <=> D-Glucose + Glucose-1-phosphate  (cytosol)
   Genes: WP_057256324.1

9. alpha,alpha-Trehalose-6-phosphate phosphoglucohydrolase, EC 3.2.1.122, 3.2.1.93
   D-Glucose + D-glucose-6-phosphate => Trehalose 6-phosphate + H2O  (cytosol)

10. maltose glucohydrolase, EC 3.2.1.20
   Maltose + H2O => 2 D-Glucose  (cytosol)
   Genes: WP_005832976.1 or WP_264379128.1 or QWU49_RS02140 [WP_005825041.1] or WP_005834638.1 or WP_264379151.1 or WP_118274289.1 or WP_119958175.1 or WP_195291029.1 or WP_035449049.1 or WP_217291178.1 or WP_264379155.1

11. beta-D-Glucose 1-phosphate 1,6-phosphomutase, EC 5.4.2.6
   beta-D-Glucose 1-phosphate <=> beta-D-Glucose 6-phosphate  (cytosol)
   Genes: QWU49_RS19030 [WP_008664065.1]

12. Sucrose 6-phosphate fructohydrolase, EC 3.2.1.26
   6-Phosphosucrose + H2O <=> D-glucose-6-phosphate + D-Fructose  (cytosol)
   Genes: QWU49_RS09975 [WP_005826278.1]

13. cellobiose glucohydrolase, EC 3.2.1.21, 3.2.1.74
   CELB + H2O => 2 D-Glucose  (cytosol)
   Genes: WP_118274630.1 or WP_117588487.1 or WP_118274429.1 or WP_264379059.1 or WP_264379065.1 or WP_118274660.1 or WP_264379010.1 or WP_151881799.1 or WP_057097658.1 or WP_005833708.1 or WP_195391201.1 or WP_118936689.1 or WP_005834467.1 or WP_118274561.1 or WP_117713787.1 or WP_022401735.1 or WP_264379009.1 or WP_005834609.1 or WP_264379154.1 or WP_009037433.1 or WP_117689274.1

Genes: WP_005832976.1, WP_264379128.1, QWU49_RS02140, WP_005834638.1, WP_264379151.1, WP_118274289.1, WP_119958175.1, WP_195291029.1, WP_035449049.1, WP_217291178.1, WP_264379155.1, WP_264379050.1, WP_057098161.1, QWU49_RS16165, QWU49_RS19030, QWU49_RS09975, WP_118274630.1, WP_117588487.1, WP_118274429.1, WP_264379059.1, WP_264379065.1, WP_118274660.1, WP_264379010.1, WP_151881799.1, WP_057097658.1, WP_005833708.1, WP_195391201.1, WP_118936689.1, WP_005834467.1, WP_118274561.1, WP_117713787.1, WP_022401735.1, WP_264379009.1, WP_005834609.1, WP_264379154.1, WP_009037433.1, WP_117689274.1, QWU49_RS00675, WP_057256324.1